iGC535_HCO3High (cristalzucsd/Nitrosomonaseuropaea): Glycolysis / Gluconeogenesis
Organism: an organism or community that the file does not name
16 reactions and 22 genes.
The model file names no subsystems; reactions are grouped by the subsystem or pathway that their identifiers have in BiGG, VMH, KEGG or MetaCyc, so a group may be only a fragment of its pathway.

1. Enolase (ENO), EC 4.2.1.11
   D-Glycerate 2-phosphate <=> H2O + Phosphoenolpyruvate  (cytosol)
   Genes: ALW85_RS05435

2. Pyruvate kinase (PYK), EC 2.7.1.40
   ADP + H+ + Phosphoenolpyruvate => ATP + Pyruvate  (cytosol)
   Genes: ALW85_RS01715

3. Pyruvate dehydrogenase (PDH), EC 1.2.1, 1.2.1.51, 1.2.4.1
   CoA + NAD+ + Pyruvate => Acetyl-CoA + CO2 + NADH  (cytosol)
   Genes: ALW85_RS01900 or (ALW85_RS04040 and ALW85_RS11260 and ALW85_RS12095) or ALW85_RS01905

4. Phosphoenolpyruvate synthase (PPS), EC 2.7.9.2
   ATP + H2O + Pyruvate => AMP + 2 H+ + Phosphoenolpyruvate + Phosphate  (cytosol)
   Genes: ALW85_RS12335

5. Glycine-cleavage complex (GCCc), EC 1.8.1.4
   Dihydrolipolprotein + NAD+ => H+ + Lipoylprotein + NADH  (cytosol)
   Genes: ALW85_RS03200 and ALW85_RS03205

6. Phosphoglycerate mutase (PGM), EC 5.4.2.1, 5.4.2.11, 5.4.2.12
   D-Glycerate 2-phosphate <=> 3-Phospho-D-glycerate  (cytosol)
   Genes: ALW85_RS00925 or ALW85_RS09275

7. Phosphoglycerate kinase (PGK), EC 2.7.2.3
   3-Phospho-D-glycerate + ATP <=> 3-Phospho-D-glyceroyl phosphate + ADP  (cytosol)
   Genes: ALW85_RS01720

8. Glyceraldehyde-3-phosphate dehydrogenase (GAPD), EC 1.2.1.12, 1.2.1.59
   Glyceraldehyde 3-phosphate + NAD+ + Phosphate <=> 3-Phospho-D-glyceroyl phosphate + H+ + NADH  (cytosol)
   Genes: ALW85_RS01725

9. Glucose-1-phosphate adenylyltransferase (GLGC), EC 2.7.7.27
   ATP + D-Glucose 1-phosphate + H+ => ADPglucose + Diphosphate  (cytosol)
   Genes: ALW85_RS10575

10. Glycogen synthase (ADPGlc) (GLCS1), EC 2.4.1.21
   ADPglucose => ADP + Glycogen + H+  (cytosol)
   Genes: ALW85_RS11830

11. 1,4-alpha-glucan branching enzyme (glycogen -> bglycogen) (GLBRAN2), EC 2.4.1.18
   Glycogen => Branching glycogen  (cytosol)
   Genes: ALW85_RS10570

12. Glucose-6-phosphate isomerase (PGI), EC 5.3.1.9
   D-Glucose 6-phosphate <=> D-Fructose 6-phosphate  (cytosol)
   Genes: ALW85_RS11825

13. Phosphofructokinase (PFK), EC 2.7.1.11
   ATP + D-Fructose 6-phosphate => ADP + D-Fructose 1,6-bisphosphate + H+  (cytosol)
   Genes: ALW85_RS10065

14. Fructose-bisphosphate aldolase (FBA), EC 4.1.2.13
   D-Fructose 1,6-bisphosphate <=> Dihydroxyacetone phosphate + Glyceraldehyde 3-phosphate  (cytosol)
   Genes: ALW85_RS01710

15. Triose-phosphate isomerase (TPI), EC 5.3.1.1
   Dihydroxyacetone phosphate <=> Glyceraldehyde 3-phosphate  (cytosol)
   Genes: ALW85_RS09265

16. Fructose-bisphosphatase (FBP), EC 3.1.3.11
   D-Fructose 1,6-bisphosphate + H2O => D-Fructose 6-phosphate + Phosphate  (cytosol)
   Genes: ALW85_RS02755